Cardiolipin Biosynthesis CL(16:1(9Z)/16:1(9Z)/18:1(9Z)/20:0) (SMP0083948, PW084966)

Organism: Caenorhabditis elegans
Category: Metabolic

Steps
1. NADH + Dihydroxyacetone phosphate + Hydrogen Ion => NAD + Glycerol 3-phosphate; catalyst: Glycerol-3-phosphate dehydrogenase [NAD(+)], cytoplasmic (gpdh-2)
2. Palmitoleyl-CoA + Glycerol 3-phosphate => Coenzyme A + LPA(16:1(9Z)/0:0); catalyst: Probable glycerol-3-phosphate acyltransferase, mitochondrial (acl-6)
3. LPA(16:1(9Z)/0:0) + Palmitoleyl-CoA => Coenzyme A + PA(16:1(9Z)/16:1(9Z)); catalyst: Putative 1-acyl-sn-glycerol-3-phosphate acyltransferase acl-1 (acl-1)
4. Transport: PA(16:1(9Z)/16:1(9Z)) [Mitochondrial Outer Membrane] => PA(16:1(9Z)/16:1(9Z)) [Mitochondrial Inner Membrane]
5. Cytidine triphosphate + PA(16:1(9Z)/16:1(9Z)) => CDP-DG(16:1(9Z)/16:1(9Z)) + Pyrophosphate; catalyst: Phosphatidate cytidylyltransferase (cdgs-1); EC 2.7.7.41
6. CDP-DG(16:1(9Z)/16:1(9Z)) + Glycerol 3-phosphate => Cytidine monophosphate + PGP(16:1(9Z)/16:1(9Z)); catalyst: CDP-diacylglycerol--glycerol-3-phosphate 3-phosphatidyltransferase (pgs-1); EC 2.7.8.5
7. PGP(16:1(9Z)/16:1(9Z)) + Water => PG(16:1(9Z)/16:1(9Z)) + Phosphate; catalyst: Uncharacterized protein (F13D11.3)
8. CDP-DG(18:1(9Z)/20:0) + PG(16:1(9Z)/16:1(9Z)) => Cytidine monophosphate + CL(16:1(9Z)/16:1(9Z)/18:1(9Z)/20:0); catalyst: Probable cardiolipin synthase (CMP-forming) (crls-1)

Linked pathways
Glycolysis via Dihydroxyacetone phosphate

Proteins
Probable glycerol-3-phosphate dehydrogenase 2 (gpdh-2, P34517); Probable cardiolipin synthase (CMP-forming) (crls-1, O01916); Uncharacterized protein (F13D11.3, Q19388); CDP-diacylglycerol--glycerol-3-phosphate 3-phosphatidyltransferase (pgs-1, Q9BL79); Phosphatidate cytidylyltransferase (cdgs-1, P53439); Putative 1-acyl-sn-glycerol-3-phosphate acyltransferase acl-1 (acl-1, Q93841); Probable glycerol-3-phosphate acyltransferase, mitochondrial (acl-6, Q22949)

Metabolites
CDP-DG(16:1(9Z)/16:1(9Z)); CDP-DG(18:1(9Z)/20:0); CL(16:1(9Z)/16:1(9Z)/18:1(9Z)/20:0); Coenzyme A; Cytidine monophosphate; Cytidine triphosphate; Dihydroxyacetone phosphate; Glycerol 3-phosphate; Hydrogen Ion; LPA(16:1(9Z)/0:0); NAD; NADH; PA(16:1(9Z)/16:1(9Z)); PG(16:1(9Z)/16:1(9Z)); PGP(16:1(9Z)/16:1(9Z)); Palmitoleyl-CoA; Phosphate; Pyrophosphate; Water

Summary
Cardiolipin (CL) is an important component of the inner mitochondrial membrane where it constitutes about 20% of the total lipid composition. It is essential for the optimal function of numerous enzymes that are involved in mitochondrial energy metabolism (Wikipedia). Cardiolipin biosynthesis occurs mainly in the mitochondria, but there also exists an alternative synthesis route for CDP-diacylglycerol that takes place in the endoplasmic reticulum. This second route may supplement this pathway. All membrane-localized enzymes are coloured dark green in the image. First, dihydroxyacetone phosphate (or glycerone phosphate) from glycolysis is used by the cytosolic enzyme glycerol-3-phosphate dehydrogenase [NAD(+)] to synthesize sn-glycerol 3-phosphate. Second, the mitochondrial outer membrane enzyme glycerol-3-phosphate acyltransferase esterifies an acyl-group to the sn-1 position of sn-glycerol 3-phosphate to form 1-acyl-sn-glycerol 3-phosphate (lysophosphatidic acid or LPA). Third, the enzyme 1-acyl-sn-glycerol-3-phosphate acyltransferase converts LPA into phosphatidic acid (PA or 1,2-diacyl-sn-glycerol 3-phosphate) by esterifying an acyl-group to the sn-2 position of the glycerol backbone. PA is then transferred to the inner mitochondrial membrane to continue cardiolipin synthesis. Fourth, magnesium-dependent phosphatidate cytidylyltransferase catalyzes the conversion of PA into CDP-diacylglycerol. Fifth, CDP-diacylglycerol--glycerol-3-phosphate 3-phosphatidyltransferase synthesizes phosphatidylglycerophosphate (PGP). Sixth, phosphatidylglycerophosphatase and protein-tyrosine phosphatase dephosphorylates PGP to form phosphatidylglycerol (PG). Last, cardiolipin synthase catalyzes the synthesis of cardiolipin by transferring a phosphatidyl group from a second CDP-diacylglycerol to PG.